A KEGG organism pathway
Organism: Myroides sp. JBRI-B21084 (Prokaryotes > Bacteria > Bacteroidota > Myroides)
Genes are placed on KEGG's reference pathway by orthology. The organism may not use every step.

Reactions
- 3-Oxo-OPC8-CoA => OPC6-CoA. OPC6-CoA + Acetyl-CoA <=> CoA + 3-Oxo-OPC8-CoA (R07891, EC 2.3.1.16). Catalysed by acetyl-CoA acyltransferase: P3875_06320.
- 3-Oxo-OPC6-CoA => OPC4-CoA. OPC4-CoA + Acetyl-CoA <=> CoA + 3-Oxo-OPC6-CoA (R07895, EC 2.3.1.16). Catalysed by acetyl-CoA acyltransferase: P3875_06320.
- 3-Oxo-OPC4-CoA => (+)-7-Isojasmonic acid CoA. (+)-7-Isojasmonic acid CoA + Acetyl-CoA <=> CoA + 3-Oxo-OPC4-CoA (R07899, EC 2.3.1.16). Catalysed by acetyl-CoA acyltransferase: P3875_06320.

Name of this pathway: alpha-Linolenic acid metabolism - Myroides sp. JBRI-B21084
KEGG pathway mcla00592
Class: Metabolism > Lipid metabolism
